2702.435 (emmamglass/bacterialvaginosis_interactions): Taurine and hypotaurine metabolism
Organism: Gardnerella vaginalis
3 reactions and 2 genes.
The model file names no subsystems; reactions are grouped by the subsystem or pathway that their identifiers have in BiGG, VMH, KEGG or MetaCyc, so a group may be only a fragment of its pathway.
Gene identifiers with a prefix, such as gvg:HMPREF0421_20574, appear to be sequence matches in KEGG and can belong to other species.

1. Acetate Kinase (Ec:2.7.2.1) (rxn34299_c), EC 2.7.2.15
   Acetate + ATP <=> Acetylphosphate + ADP  (cytosol)
   Genes: gvg:HMPREF0421_20574

2. Acetyl-Coa:Phosphate Acetyltransferase (rxn34298_c), EC 2.3.1.8
   Phosphate + Acetyl-CoA <=> CoA + Acetylphosphate  (cytosol)
   Genes: gvh:HMPREF9231_0975

3. Cysteamine:oxygen oxidoreductase (rxn01785_c), EC 1.13.11.19
   Cysteamine + O2 <=> H+ + Hypotaurine  (cytosol)

Genes: gvg:HMPREF0421_20574, gvh:HMPREF9231_0975